# Carbon metabolism - Neorhizobium galegae bv. orientalis HAMBI 540
KEGG pathway ngg01200
Organism: Neorhizobium galegae bv. orientalis HAMBI 540 (Prokaryotes > Bacteria > Alphaproteobacteria > Neorhizobium)
Genes are placed on KEGG's reference pathway by orthology. The organism may not use every step.
Class: Pathway map

Pentose phosphate pathway (Pentose phosphate cycle) (module M00004, complete in this genome):
Step 1: beta-D-Glucose 6-phosphate => D-Glucono-1,5-lactone 6-phosphate. beta-D-Glucose 6-phosphate + NADP+ <=> D-Glucono-1,5-lactone 6-phosphate + NADPH + H+ (R02736, EC 1.1.1.363, 1.1.1.49). Catalysed by glucose-6-phosphate 1-dehydrogenase: RG540_CH02220. Alternatively: beta-D-Glucose 6-phosphate + NAD+ <=> D-Glucono-1,5-lactone 6-phosphate + NADH + H+ (R10907, EC 1.1.1.363). Catalysed by glucose-6-phosphate 1-dehydrogenase: RG540_CH02220.
Step 2: D-Glucono-1,5-lactone 6-phosphate => 6-Phospho-D-gluconate. D-Glucono-1,5-lactone 6-phosphate + H2O <=> 6-Phospho-D-gluconate (R02035, EC 3.1.1.31). Catalysed by 6-phosphogluconolactonase: RG540_CH02210.
Step 3: 6-Phospho-D-gluconate => D-Ribulose 5-phosphate. 6-Phospho-D-gluconate + NADP+ <=> D-Ribulose 5-phosphate + CO2 + NADPH + H+ (R01528, EC 1.1.1.44). Catalysed by 6-phosphogluconate dehydrogenase: RG540_CH20140. Alternatively: 6-Phospho-D-gluconate + NAD+ <=> D-Ribulose 5-phosphate + CO2 + NADH + H+ (R10221, EC 1.1.1.343). Catalysed by 6-phosphogluconate dehydrogenase: RG540_CH20140.
Step 4: D-Ribulose 5-phosphate <=> D-Xylulose 5-phosphate (R01529, EC 5.1.3.1). Catalysed by ribulose-phosphate 3-epimerase: RG540_CH17460.
Step 5: From the product of step 3: D-Ribulose 5-phosphate <=> D-Ribose 5-phosphate. D-Ribose 5-phosphate <=> D-Ribulose 5-phosphate (R01056, EC 5.3.1.6). Catalysed by ribose 5-phosphate isomerase A: RG540_CH16910.
Step 6: D-Ribose 5-phosphate + D-Xylulose 5-phosphate <=> Sedoheptulose 7-phosphate + D-Glyceraldehyde 3-phosphate. Sedoheptulose 7-phosphate + D-Glyceraldehyde 3-phosphate <=> D-Ribose 5-phosphate + D-Xylulose 5-phosphate (R01641, EC 2.2.1.1). Catalysed by transketolase: RG540_CH30230, RG540_PA04070, RG540_PA04080.
Step 7: Sedoheptulose 7-phosphate + D-Glyceraldehyde 3-phosphate <=> D-Erythrose 4-phosphate + D-Fructose 6-phosphate (R08575, EC 2.2.1.2). Catalysed by transaldolase: RG540_CH32210.
Step 8: D-Erythrose 4-phosphate + D-Xylulose 5-phosphate <=> D-Fructose 6-phosphate + D-Glyceraldehyde 3-phosphate. D-Fructose 6-phosphate + D-Glyceraldehyde 3-phosphate <=> D-Erythrose 4-phosphate + D-Xylulose 5-phosphate (R01067, EC 2.2.1.1). Catalysed by transketolase: RG540_CH30230, RG540_PA04070, RG540_PA04080.
Step 9: D-Fructose 6-phosphate <=> alpha-D-Glucose 6-phosphate. alpha-D-Glucose 6-phosphate <=> D-Fructose 6-phosphate (R13199, EC 5.3.1.9). Catalysed by glucose-6-phosphate isomerase: RG540_CH00850.
Step 10: alpha-D-Glucose 6-phosphate <=> beta-D-Glucose 6-phosphate (R02739, EC 5.3.1.9). Catalysed by glucose-6-phosphate isomerase: RG540_CH00850.

Citrate cycle (TCA cycle, Krebs cycle) (module M00009, complete in this genome):
Step 1: Acetyl-CoA + Oxaloacetate <=> Citrate. Citrate + CoA <=> Acetyl-CoA + H2O + Oxaloacetate (R00351, EC 2.3.3.1). Catalysed by citrate synthase: RG540_CH15910, RG540_CH18490, citA (RG540_CH18500).
Step 2: Citrate => Isocitrate. Citrate <=> cis-Aconitate + H2O (R01325, EC 4.2.1.3). Catalysed by aconitate hydratase: RG540_CH37230. Then: Isocitrate <=> cis-Aconitate + H2O (R01900, EC 4.2.1.3). Catalysed by aconitate hydratase: RG540_CH37230. Alternatively: Citrate <=> Isocitrate (R01324, EC 4.2.1.3). Catalysed by aconitate hydratase: RG540_CH37230.
Step 3: Isocitrate => 2-Oxoglutarate. Isocitrate + NADP+ <=> Oxalosuccinate + NADPH + H+ (R01899, EC 1.1.1.42). Catalysed by isocitrate dehydrogenase: RG540_CH15110. Then: Oxalosuccinate <=> 2-Oxoglutarate + CO2 (R00268, EC 1.1.1.42). Catalysed by isocitrate dehydrogenase: RG540_CH15110. Alternatively: Isocitrate + NADP+ <=> 2-Oxoglutarate + CO2 + NADPH + H+ (R00267, EC 1.1.1.42). Catalysed by isocitrate dehydrogenase: RG540_CH15110.
Step 4: 2-Oxoglutarate + Enzyme N6-(lipoyl)lysine => [Dihydrolipoyllysine-residue succinyltransferase] S-succinyldihydrolipoyllysine. 2-Oxoglutarate + Thiamin diphosphate <=> 3-Carboxy-1-hydroxypropyl-ThPP + CO2 (R00621, EC 1.2.4.2). Catalysed by 2-oxoglutarate dehydrogenase E1 component: RG540_CH36700. Then: 3-Carboxy-1-hydroxypropyl-ThPP + Enzyme N6-(lipoyl)lysine <=> [Dihydrolipoyllysine-residue succinyltransferase] S-succinyldihydrolipoyllysine + Thiamin diphosphate (R03316, EC 1.2.4.2). Catalysed by 2-oxoglutarate dehydrogenase E1 component: RG540_CH36700. Alternatively: 2-Oxoglutarate + Enzyme N6-(lipoyl)lysine <=> [Dihydrolipoyllysine-residue succinyltransferase] S-succinyldihydrolipoyllysine + CO2 (R01700, EC 1.2.4.2). Catalysed by 2-oxoglutarate dehydrogenase E1 component: RG540_CH36700.
Step 5: [Dihydrolipoyllysine-residue succinyltransferase] S-succinyldihydrolipoyllysine => Succinyl-CoA + Enzyme N6-(dihydrolipoyl)lysine. Succinyl-CoA + Enzyme N6-(dihydrolipoyl)lysine <=> CoA + [Dihydrolipoyllysine-residue succinyltransferase] S-succinyldihydrolipoyllysine (R02570, EC 2.3.1.61). Catalysed by 2-oxoglutarate dehydrogenase E2 component (dihydrolipoamide succinyltransferase): RG540_CH36690.
Step 6: Enzyme N6-(dihydrolipoyl)lysine => Enzyme N6-(lipoyl)lysine. Enzyme N6-(dihydrolipoyl)lysine + NAD+ <=> Enzyme N6-(lipoyl)lysine + NADH + H+ (R07618, EC 1.8.1.4). Catalysed by dihydrolipoyl dehydrogenase: RG540_CH16020, RG540_CH28870, RG540_CH36650.
Step 7: Succinyl-CoA <=> Succinate. ATP + Succinate + CoA <=> ADP + Orthophosphate + Succinyl-CoA (R00405, EC 6.2.1.5). Catalysed by succinyl-CoA synthetase alpha subunit: RG540_CH36710; succinyl-CoA synthetase beta subunit: betA (RG540_CH36720).
Step 8: Succinate <=> Fumarate. Quinone + Succinate <=> Hydroquinone + Fumarate (R02164, EC 1.3.5.1). Catalysed by succinate dehydrogenase flavoprotein subunit: RG540_CH36780; succinate dehydrogenase iron-sulfur subunit: RG540_CH36760; succinate dehydrogenase cytochrome b subunit: RG540_CH36800; succinate dehydrogenase membrane anchor subunit: RG540_CH36790.
Step 9: Fumarate <=> (S)-Malate. (S)-Malate <=> Fumarate + H2O (R01082, EC 4.2.1.2). Catalysed by fumarate hydratase, class II: RG540_CH16880.
Step 10: (S)-Malate <=> Oxaloacetate. (S)-Malate + NAD+ <=> Oxaloacetate + NADH + H+ (R00342, EC 1.1.1.37). Catalysed by malate dehydrogenase: RG540_CH36730.

Glycolysis, core module involving three-carbon compounds (module M00002, complete in this genome):
Step 1: Glycerone phosphate <=> D-Glyceraldehyde 3-phosphate. D-Glyceraldehyde 3-phosphate <=> Glycerone phosphate (R01015, EC 5.3.1.1). Catalysed by triosephosphate isomerase (TIM): RG540_CH18540, RG540_PA04020.
Step 2: D-Glyceraldehyde 3-phosphate <=> 3-Phospho-D-glyceroyl phosphate. D-Glyceraldehyde 3-phosphate + Orthophosphate + NAD+ <=> 3-Phospho-D-glyceroyl phosphate + NADH + H+ (R01061, EC 1.2.1.12). Catalysed by glyceraldehyde 3-phosphate dehydrogenase (phosphorylating): RG540_CH30240.
Step 3: 3-Phospho-D-glyceroyl phosphate <=> 3-Phospho-D-glycerate. ATP + 3-Phospho-D-glycerate <=> ADP + 3-Phospho-D-glyceroyl phosphate (R01512, EC 2.7.2.3). Catalysed by phosphoglycerate kinase: RG540_CH30270.
Step 4: 3-Phospho-D-glycerate <=> 2-Phospho-D-glycerate. 2-Phospho-D-glycerate <=> 3-Phospho-D-glycerate (R01518, EC 5.4.2.11). Catalysed by 2,3-bisphosphoglycerate-dependent phosphoglycerate mutase: RG540_CH43390.
Step 5: 2-Phospho-D-glycerate <=> Phosphoenolpyruvate. 2-Phospho-D-glycerate <=> Phosphoenolpyruvate + H2O (R00658, EC 4.2.1.11). Catalysed by enolase 1/2/3: RG540_CH15960.
Step 6: Phosphoenolpyruvate => Pyruvate. ATP + Pyruvate <=> ADP + Phosphoenolpyruvate (R00200, EC 2.7.1.40). Catalysed by pyruvate kinase: RG540_CH30570.

Glyoxylate cycle (module M00012, complete in this genome):
Step 1: Acetyl-CoA + Oxaloacetate <=> Citrate. Reaction R00351 (RG540_CH15910, RG540_CH18490, citA), as in step 1 of module M00009.
Step 2: Citrate => cis-Aconitate. Reaction R01325 (RG540_CH37230), as in step 2 of module M00009.
Step 3: cis-Aconitate => Isocitrate. Reaction R01900 (RG540_CH37230), as in step 2 of module M00009.
Step 4: Isocitrate => Glyoxylate. Isocitrate <=> Succinate + Glyoxylate (R00479, EC 4.1.3.1). Catalysed by isocitrate/methylisocitrate lyase: RG540_CH02310.
Step 5: Acetyl-CoA + Glyoxylate <=> (S)-Malate. (S)-Malate + CoA <=> Acetyl-CoA + H2O + Glyoxylate (R00472, EC 2.3.3.9). Catalysed by malate synthase: RG540_CH40940.
Step 6: (S)-Malate <=> Oxaloacetate. Reaction R00342 (RG540_CH36730), as in step 10 of module M00009.

Entner-Doudoroff pathway, glucose-6P => glyceraldehyde-3P + pyruvate (module M00008, complete in this genome):
Step 1: beta-D-Glucose 6-phosphate => D-Glucono-1,5-lactone 6-phosphate. Reaction R02736 (RG540_CH02220), as in step 1 of module M00004.
Step 2: D-Glucono-1,5-lactone 6-phosphate => 6-Phospho-D-gluconate. Reaction R02035 (RG540_CH02210), as in step 2 of module M00004.
Step 3: 6-Phospho-D-gluconate => 2-Dehydro-3-deoxy-6-phospho-D-gluconate. 6-Phospho-D-gluconate <=> 2-Dehydro-3-deoxy-6-phospho-D-gluconate + H2O (R02036, EC 4.2.1.12). Catalysed by phosphogluconate dehydratase: RG540_CH02200.
Step 4: 2-Dehydro-3-deoxy-6-phospho-D-gluconate <=> D-Glyceraldehyde 3-phosphate + Pyruvate (R05605, EC 4.1.2.14). Catalysed by 2-dehydro-3-deoxyphosphogluconate aldolase / (4S)-4-hydroxy-2-oxoglutarate aldolase: RG540_CH31810.

Glycine cleavage system (module M00621, complete in this genome):
Step 1: Glycine + Lipoylprotein <=> [Protein]-S8-aminomethyldihydrolipoyllysine + CO2 (R03425, EC 1.4.4.2). Catalysed by glycine cleavage system P protein (glycine dehydrogenase): RG540_CH19160.
Step 2: [Protein]-S8-aminomethyldihydrolipoyllysine + Tetrahydrofolate <=> Dihydrolipoylprotein + 5,10-Methylenetetrahydrofolate + Ammonia (R04125, EC 2.1.2.10). Catalysed by glycine cleavage system T protein (aminomethyltransferase): RG540_CH19140.
Step 3: Dihydrolipoylprotein => Lipoylprotein. Dihydrolipoylprotein + NAD+ <=> Lipoylprotein + NADH + H+ (R03815, EC 1.8.1.4). Catalysed by dihydrolipoyl dehydrogenase: RG540_CH16020, RG540_CH28870, RG540_CH36650.
Step 4: From the substrate of step 2: Glycine + Tetrahydrofolate => Ammonia + 5,10-Methylenetetrahydrofolate. Glycine + Tetrahydrofolate + NAD+ <=> 5,10-Methylenetetrahydrofolate + Ammonia + CO2 + NADH + H+ (R01221, EC 1.4.1.27). Catalysed by glycine cleavage system P protein (glycine dehydrogenase): RG540_CH19160; dihydrolipoyl dehydrogenase: RG540_CH16020, RG540_CH28870, RG540_CH36650; glycine cleavage system T protein (aminomethyltransferase): RG540_CH19140; glycine cleavage system H protein: RG540_CH19150.

Serine biosynthesis, glycerate-3P => serine (module M00020, complete in this genome):
Step 1: 3-Phospho-D-glycerate => 3-Phosphonooxypyruvate. 3-Phospho-D-glycerate + NAD+ <=> 3-Phosphonooxypyruvate + NADH + H+ (R01513, EC 1.1.1.95). Catalysed by D-3-phosphoglycerate dehydrogenase / 2-oxoglutarate reductase: RG540_CH29760.
Step 2: 3-Phosphonooxypyruvate => O-Phospho-L-serine. O-Phospho-L-serine + 2-Oxoglutarate <=> 3-Phosphonooxypyruvate + L-Glutamate (R04173, EC 2.6.1.52). Catalysed by phosphoserine aminotransferase: RG540_CH29770.
Step 3: O-Phospho-L-serine => L-Serine. O-Phospho-L-serine + H2O <=> L-Serine + Orthophosphate (R00582, EC 3.1.3.3). Catalysed by phosphoserine phosphatase: serB (RG540_CH21250).

Propanoyl-CoA metabolism, propanoyl-CoA => succinyl-CoA (module M00741, complete in this genome):
Step 1: Propanoyl-CoA => (S)-Methylmalonyl-CoA. ATP + Propanoyl-CoA + HCO3- <=> ADP + Orthophosphate + (S)-Methylmalonyl-CoA (R01859, EC 6.4.1.3). Catalysed by propionyl-CoA carboxylase alpha subunit: RG540_CH41560; propionyl-CoA carboxylase beta subunit: RG540_CH41540.
Step 2: (S)-Methylmalonyl-CoA => (R)-Methylmalonyl-CoA. (R)-Methylmalonyl-CoA <=> (S)-Methylmalonyl-CoA (R02765, EC 5.1.99.1). Catalysed by methylmalonyl-CoA/ethylmalonyl-CoA epimerase: RG540_CH12230.
Step 3: (R)-Methylmalonyl-CoA <=> Succinyl-CoA (R00833, EC 5.4.99.2). Catalysed by methylmalonyl-CoA mutase: RG540_CH41570.

Cysteine biosynthesis, serine => cysteine (module M00021, complete in this genome):
Step 1: L-Serine => O-Acetyl-L-serine. L-Serine + Acetyl-CoA <=> O-Acetyl-L-serine + CoA (R00586, EC 2.3.1.30). Catalysed by serine O-acetyltransferase: RG540_CH15660, RG540_CH34660.
Step 2: O-Acetyl-L-serine + Hydrogen sulfide => L-Cysteine. O-Acetyl-L-serine + Hydrogen sulfide <=> L-Cysteine + Acetate (R00897, EC 2.5.1.47). Catalysed by cysteine synthase: RG540_CH14350, RG540_CH45180.

Phosphate acetyltransferase-acetate kinase pathway, acetyl-CoA => acetate (module M00579, complete in this genome):
Step 1: Acetyl-CoA <=> Acetyl phosphate. Acetyl-CoA + Orthophosphate <=> CoA + Acetyl phosphate (R00230, EC 2.3.1.8). Catalysed by phosphate acetyltransferase: RG540_CH02820.
Step 2: Acetyl phosphate <=> Acetate. ATP + Acetate <=> ADP + Acetyl phosphate (R00315, EC 2.7.2.1). Catalysed by acetate kinase: RG540_CH02800.

CAM (Crassulacean acid metabolism), light (module M00169, complete in this genome):
Step 1: (S)-Malate <=> Pyruvate + CO2. (S)-Malate + NADP+ <=> Pyruvate + CO2 + NADPH + H+ (R00216, EC 1.1.1.40). Catalysed by malate dehydrogenase (oxaloacetate-decarboxylating)(NADP+): RG540_CH00260, RG540_CH17020.
Step 2: Pyruvate => Phosphoenolpyruvate. ATP + Pyruvate + Orthophosphate <=> AMP + Phosphoenolpyruvate + Diphosphate (R00206, EC 2.7.9.1). Catalysed by pyruvate, orthophosphate dikinase: RG540_CH06100.

Reductive pentose phosphate cycle (Calvin cycle) (module M00165, partly present):
Step 1: CO2 + D-Ribulose 1,5-bisphosphate => 3-Phospho-D-glycerate. Reaction R00024. No gene is listed for this step.
Step 2: 3-Phospho-D-glycerate <=> 3-Phospho-D-glyceroyl phosphate. Reaction R01512 (RG540_CH30270), as in step 3 of module M00002.
Step 3: 3-Phospho-D-glyceroyl phosphate <=> D-Glyceraldehyde 3-phosphate. Reaction R01061 (RG540_CH30240), as in step 2 of module M00002.
Step 4: D-Glyceraldehyde 3-phosphate <=> Glycerone phosphate. Reaction R01015 (RG540_CH18540, RG540_PA04020), as in step 1 of module M00002.
Step 5: D-Glyceraldehyde 3-phosphate + Glycerone phosphate <=> D-Fructose 1,6-bisphosphate. D-Fructose 1,6-bisphosphate <=> Glycerone phosphate + D-Glyceraldehyde 3-phosphate (R01068, EC 4.1.2.13). Catalysed by fructose-bisphosphate aldolase, class I: RG540_CH30280.
Step 6: D-Fructose 1,6-bisphosphate => D-Fructose 6-phosphate. Reaction R00762. No gene is listed for this step.
Step 7: D-Fructose 6-phosphate + D-Glyceraldehyde 3-phosphate <=> D-Erythrose 4-phosphate + D-Xylulose 5-phosphate. Reaction R01067 (RG540_CH30230, RG540_PA04070, RG540_PA04080), as in step 8 of module M00004.
Step 8: D-Erythrose 4-phosphate + Glycerone phosphate => Sedoheptulose 1,7-bisphosphate. Sedoheptulose 1,7-bisphosphate <=> Glycerone phosphate + D-Erythrose 4-phosphate (R01829, EC 4.1.2.13). Catalysed by fructose-bisphosphate aldolase, class I: RG540_CH30280.
Step 9: From the product of step 7: D-Erythrose 4-phosphate + D-Fructose 6-phosphate <=> Sedoheptulose 7-phosphate + D-Glyceraldehyde 3-phosphate. Reaction R08575 (RG540_CH32210), as in step 7 of module M00004.
Step 10: From the product of step 8: Sedoheptulose 1,7-bisphosphate => Sedoheptulose 7-phosphate. Reaction R01845. No gene is listed for this step.
Step 11: Sedoheptulose 7-phosphate + D-Glyceraldehyde 3-phosphate <=> D-Ribose 5-phosphate + D-Xylulose 5-phosphate. Reaction R01641 (RG540_CH30230, RG540_PA04070, RG540_PA04080), as in step 6 of module M00004.
Step 12: D-Ribose 5-phosphate <=> D-Ribulose 5-phosphate. Reaction R01056 (RG540_CH16910), as in step 5 of module M00004.
Step 13: From the product of step 11: D-Xylulose 5-phosphate <=> D-Ribulose 5-phosphate. Reaction R01529 (RG540_CH17460), as in step 4 of module M00004.
Step 14: D-Ribulose 5-phosphate => D-Ribulose 1,5-bisphosphate. Reaction R01523. No gene is listed for this step.

Formaldehyde assimilation, serine pathway (module M00346, partly present):
Step 1: Glycine => L-Serine. 5,10-Methylenetetrahydrofolate + Glycine + H2O <=> Tetrahydrofolate + L-Serine (R00945, EC 2.1.2.1). Catalysed by glycine hydroxymethyltransferase: RG540_CH11270.
Step 2: L-Serine => Hydroxypyruvate. Reaction R00588. No gene is listed for this step.
Step 3: Hydroxypyruvate => D-Glycerate. D-Glycerate + NAD+ <=> Hydroxypyruvate + NADH + H+ (R01388, EC 1.1.1.29). Catalysed by glycerate dehydrogenase: RG540_CH00930.
Step 4: D-Glycerate => 2-Phospho-D-glycerate. D-Glycerate + ATP <=> 2-Phospho-D-glycerate + ADP (R08572, EC 2.7.1.165). Catalysed by glycerate 2-kinase: RG540_PA00700.
Step 5: 2-Phospho-D-glycerate <=> Phosphoenolpyruvate. Reaction R00658 (RG540_CH15960), as in step 5 of module M00002.
Step 6: Phosphoenolpyruvate => Oxaloacetate. Reaction R00345. No gene is listed for this step.
Step 7: Oxaloacetate <=> (S)-Malate. Reaction R00342 (RG540_CH36730), as in step 10 of module M00009.
Step 8: (S)-Malate => L-Malyl-CoA. Reaction R01256. No gene is listed for this step.
Step 9: L-Malyl-CoA <=> Glyoxylate. Reaction R00473. No gene is listed for this step.
Step 10: Glyoxylate => Glycine. Reaction R00588. No gene is listed for this step.

Further reactions:
Acetyl-CoA => Malonyl-CoA. ATP + Acetyl-CoA + HCO3- <=> ADP + Orthophosphate + Malonyl-CoA (R00742, EC 6.4.1.2). Catalysed by acetyl-CoA carboxylase, biotin carboxylase subunit: RG540_CH12690, RG540_PA02390; acetyl-CoA carboxylase carboxyl transferase subunit alpha: RG540_CH36240; acetyl-CoA carboxylase carboxyl transferase subunit beta: RG540_CH40620; acetyl-CoA carboxylase biotin carboxyl carrier protein: RG540_CH12700, RG540_PA02380.
3-Hydroxypropionyl-CoA => Propenoyl-CoA. 3-Hydroxypropionyl-CoA <=> Propenoyl-CoA + H2O (R03045, EC 4.2.1.17). Catalysed by 3-hydroxyacyl-CoA dehydrogenase / enoyl-CoA hydratase / 3-hydroxybutyryl-CoA epimerase: RG540_PA04880.
Crotonoyl-CoA <=> (S)-3-Hydroxybutanoyl-CoA. (S)-3-Hydroxybutanoyl-CoA <=> Crotonoyl-CoA + H2O (R03026, EC 4.2.1.17). Catalysed by 3-hydroxyacyl-CoA dehydrogenase / enoyl-CoA hydratase / 3-hydroxybutyryl-CoA epimerase: RG540_PA04880.
(S)-3-Hydroxybutanoyl-CoA <=> Acetoacetyl-CoA. (S)-3-Hydroxybutanoyl-CoA + NAD+ <=> Acetoacetyl-CoA + NADH + H+ (R01975, EC 1.1.1.35). Catalysed by 3-hydroxyacyl-CoA dehydrogenase / enoyl-CoA hydratase / 3-hydroxybutyryl-CoA epimerase: RG540_PA04880; 3-hydroxyacyl-CoA dehydrogenase: RG540_CH38970.
Acetoacetyl-CoA <=> Acetyl-CoA. 2 Acetyl-CoA <=> CoA + Acetoacetyl-CoA (R00238, EC 2.3.1.9). Catalysed by acetyl-CoA C-acetyltransferase: RG540_CH22780, RG540_CH37980, RG540_CH38330, RG540_PA04860.
Acetoacetyl-CoA <=> (R)-3-Hydroxybutanoyl-CoA. (R)-3-Hydroxybutanoyl-CoA + NADP+ <=> Acetoacetyl-CoA + NADPH + H+ (R01977, EC 1.1.1.36). Catalysed by acetoacetyl-CoA reductase: RG540_CH37970.
(2S)-Ethylmalonyl-CoA <=> (2R)-Ethylmalonyl-CoA (R09979, EC 5.1.99.1). Catalysed by methylmalonyl-CoA/ethylmalonyl-CoA epimerase: RG540_CH12230.
Pyruvate => Oxaloacetate. ATP + Pyruvate + HCO3- <=> ADP + Orthophosphate + Oxaloacetate (R00344, EC 6.4.1.1). Catalysed by pyruvate carboxylase: RG540_CH38130.
alpha-D-Glucose => alpha-D-Glucose 6-phosphate. ATP + alpha-D-Glucose <=> ADP + alpha-D-Glucose 6-phosphate (R01786, EC 2.7.1.2). Catalysed by glucokinase: RG540_CH43410.
Acetate => Acetyl-CoA. ATP + Acetate + CoA <=> AMP + Diphosphate + Acetyl-CoA (R00235, EC 6.2.1.1). Catalysed by acetyl-CoA synthetase: RG540_CH03840, RG540_CH40260.
Formate + Tetrahydrofolate => 10-Formyltetrahydrofolate. Tetrahydrofolate + Formate + ATP <=> ADP + Orthophosphate + 10-Formyltetrahydrofolate (R00943, EC 6.3.4.3). Catalysed by formate--tetrahydrofolate ligase: RG540_CH25770.
10-Formyltetrahydrofolate => 5,10-Methenyltetrahydrofolate. 5,10-Methenyltetrahydrofolate + H2O <=> 10-Formyltetrahydrofolate + H+ (R01655, EC 3.5.4.9). Catalysed by methylenetetrahydrofolate dehydrogenase (NADP+) / methenyltetrahydrofolate cyclohydrolase: folD (RG540_CH02130).
5,10-Methenyltetrahydrofolate => 5,10-Methylenetetrahydrofolate. 5,10-Methylenetetrahydrofolate + NADP+ <=> 5,10-Methenyltetrahydrofolate + NADPH (R01220, EC 1.5.1.5). Catalysed by methylenetetrahydrofolate dehydrogenase (NADP+) / methenyltetrahydrofolate cyclohydrolase: folD.
5,10-Methylenetetrahydrofolate => 5-Methyltetrahydrofolate. 5-Methyltetrahydrofolate + NAD+ <=> 5,10-Methylenetetrahydrofolate + NADH + H+ (R07168, EC 1.5.1.54). Catalysed by methylenetetrahydrofolate reductase (NADH): RG540_CH22070, RG540_CH38440, RG540_PA15080.
3-Oxopropanoate => Acetyl-CoA. 3-Oxopropanoate + CoA + NAD+ <=> Acetyl-CoA + CO2 + NADH + H+ (R00705, EC 1.2.1.18, 1.2.1.27). Catalysed by malonate-semialdehyde dehydrogenase (acetylating) / methylmalonate-semialdehyde dehydrogenase: RG540_CH02550.
3-Oxopropanoate => Acetyl-CoA. 3-Oxopropanoate + CoA + NADP+ <=> Acetyl-CoA + CO2 + NADPH + H+ (R00706, EC 1.2.1.18). Catalysed by malonate-semialdehyde dehydrogenase (acetylating) / methylmalonate-semialdehyde dehydrogenase: RG540_CH02550.
Trimethylamine => 2-(Methylthio)ethanesulfonate. Trimethylamine + Coenzyme M <=> 2-(Methylthio)ethanesulfonate + Dimethylamine (R09124, EC 2.1.1.250). Catalysed by trimethylamine---corrinoid protein Co-methyltransferase: RG540_CH20340, RG540_PA12510.
2-Dehydro-3-deoxy-D-gluconate => 2-Dehydro-3-deoxy-6-phospho-D-gluconate. ATP + 2-Dehydro-3-deoxy-D-gluconate <=> ADP + 2-Dehydro-3-deoxy-6-phospho-D-gluconate (R01541, EC 2.7.1.45). Catalysed by 2-dehydro-3-deoxygluconokinase: RG540_CH26120.
Oxaloacetate => Phosphoenolpyruvate. ATP + Oxaloacetate <=> ADP + Phosphoenolpyruvate + CO2 (R00341, EC 4.1.1.49). Catalysed by phosphoenolpyruvate carboxykinase (ATP): RG540_CH40760.
D-Ribose 5-phosphate <=> 5-Phospho-alpha-D-ribose 1-diphosphate. ATP + D-Ribose 5-phosphate <=> AMP + 5-Phospho-alpha-D-ribose 1-diphosphate (R01049, EC 2.7.6.1). Catalysed by ribose-phosphate pyrophosphokinase: RG540_CH25110.
Pyruvate => Acetyl-CoA. Pyruvate + CoA + NAD+ <=> Acetyl-CoA + CO2 + NADH + H+ (R00209, EC 1.2.1.104). Catalysed by pyruvate dehydrogenase E1 component subunit alpha: RG540_CH15980; pyruvate dehydrogenase E1 component subunit beta: betA (RG540_CH15990); pyruvate dehydrogenase E1 component: RG540_PA07780; dihydrolipoyl dehydrogenase: RG540_CH16020, RG540_CH28870, RG540_CH36650; pyruvate dehydrogenase E2 component (dihydrolipoyllysine-residue acetyltransferase): RG540_CH16000.
(S)-3-Hydroxybutanoyl-CoA <=> Acetoacetyl-CoA. (S)-3-Hydroxybutanoyl-CoA + NADP+ <=> Acetoacetyl-CoA + NADPH + H+ (R01976, EC 1.1.1.157). Catalysed by 3-hydroxybutyryl-CoA dehydrogenase: RG540_CH35880.
2-Oxoglutarate => Succinyl-CoA. 2-Oxoglutarate + CoA + NAD+ <=> Succinyl-CoA + CO2 + NADH + H+ (R08549, EC 1.2.1.105). Catalysed by 2-oxoglutarate dehydrogenase E1 component: RG540_CH36700; dihydrolipoyl dehydrogenase: RG540_CH16020, RG540_CH28870, RG540_CH36650; 2-oxoglutarate dehydrogenase E2 component (dihydrolipoamide succinyltransferase): RG540_CH36690.
alpha-D-Glucose 6-phosphate <=> beta-D-Fructose 6-phosphate (R02740, EC 5.3.1.9). Catalysed by glucose-6-phosphate isomerase: RG540_CH00850.
L-Serine => Ammonia + Pyruvate. L-Serine <=> Pyruvate + Ammonia (R00220, EC 4.3.1.17, 4.3.1.19). Catalysed by L-serine dehydratase: RG540_CH18800; threonine dehydratase: RG540_CH14130, RG540_CH26000, RG540_CH38190, RG540_CH45230, eutB (RG540_PA14040).
Formate => CO2. Formate + NAD+ <=> H+ + CO2 + NADH (R00519, EC 1.17.1.9). Catalysed by formate dehydrogenase major subunit: RG540_CH36470; formate dehydrogenase iron-sulfur subunit: RG540_CH36480; formate dehydrogenase subunit delta: RG540_CH36450; formate dehydrogenase subunit gamma: RG540_CH36490.
D-Gluconic acid => 6-Phospho-D-gluconate. ATP + D-Gluconic acid <=> ADP + 6-Phospho-D-gluconate (R01737, EC 2.7.1.12). Catalysed by gluconokinase: RG540_CH02630, RG540_CH26580.
Formaldehyde => Formate. S-Formylglutathione + H2O <=> Formate + Glutathione (R00527, EC 3.1.2.12). Catalysed by S-formylglutathione hydrolase: RG540_CH19010.
Formaldehyde => Formate. S-(Hydroxymethyl)glutathione + NAD+ <=> S-Formylglutathione + NADH + H+ (R06983, EC 1.1.1.284). Catalysed by S-(hydroxymethyl)glutathione dehydrogenase / alcohol dehydrogenase: RG540_CH18970.
D-Glucono-1,5-lactone => D-Gluconic acid. D-Glucono-1,5-lactone + H2O <=> D-Gluconic acid (R01519, EC 3.1.1.17). Catalysed by gluconolactonase: RG540_PA08060, RG540_PA13970.

Modules complete in this genome:
Serine biosynthesis, glycerate-3P => serine (M00020)
Cysteine biosynthesis, serine => cysteine (M00021)
Citrate cycle, first carbon oxidation, oxaloacetate => 2-oxoglutarate (M00010)
Citrate cycle, second carbon oxidation, 2-oxoglutarate => oxaloacetate (M00011)
Glyoxylate cycle (M00012)
Glycolysis, core module involving three-carbon compounds (M00002)
Pentose phosphate pathway (Pentose phosphate cycle) (M00004)
PRPP biosynthesis, ribose-5P => PRPP (M00005)
Pentose phosphate pathway, oxidative phase, glucose-6P => ribulose-5P (M00006)
Pentose phosphate pathway, non-oxidative phase, fructose-6P => ribose-5P (M00007)
Entner-Doudoroff pathway, glucose-6P => glyceraldehyde-3P + pyruvate (M00008)
Citrate cycle (TCA cycle, Krebs cycle) (M00009)
Propanoyl-CoA metabolism, propanoyl-CoA => succinyl-CoA (M00741)
Glycine cleavage system (M00621)
Phosphate acetyltransferase-acetate kinase pathway, acetyl-CoA => acetate (M00579)
Pyruvate oxidation, pyruvate => acetyl-CoA (M00307)
CAM (Crassulacean acid metabolism), light (M00169)
